# Metabolic pathways - Harpia harpyja (harpy eagle) (part 5 of 12)
KEGG pathway hhar01100
Organism: Harpia harpyja (harpy eagle) (Eukaryotes > Animals > Birds > Accipitriformes)
Genes are placed on KEGG's reference pathway by orthology. The organism may not use every step.
Only part of this genome's gene assignments is listed here.

Glycosphingolipid biosynthesis, lacto-series, LacCer => Lc4Cer (module M00070, complete in this genome)
Step 1: Lactosylceramide <=> Lc3Cer. UDP-N-acetyl-D-glucosamine + Lactosylceramide <=> UDP + Lc3Cer (R05971, EC 2.4.1.206). Catalysed by beta-1,3-N-acetylglucosaminyltransferase 5: B3GNT5 (128149557).
Step 2: Lc3Cer <=> Lc4Cer. UDP-D-galactose + Lc3Cer <=> UDP + Lc4Cer (R06006, EC 2.4.1.86). Catalysed by beta-1,3-galactosyltransferase 5: B3GALT5 (128145179); beta-1,3-galactosyltransferase 1: B3GALT1 (128143808); beta-1,3-galactosyltransferase 2: 128147221, 128147627, B3GALT2 (128147708).

Glycogen degradation, glycogen => glucose-6P (module M00855, complete in this genome)
Step 1: Starch <=> D-Glucose 1-phosphate. Starch + Orthophosphate <=> Amylose + D-Glucose 1-phosphate (R02111, EC 2.4.1.1). Catalysed by glycogen phosphorylase: PYGL (128140141), 128150461; glycogen debranching enzyme: AGL (128148047).
Step 2: D-Glucose 1-phosphate <=> D-Glucose 6-phosphate (R08639, EC 5.4.2.2). Catalysed by phosphoglucomutase: PGM1 (128147663).

GDP-L-Fuc biosynthesis, GDP-Man => GDP-L-Fuc (module M01016, complete in this genome)
Step 1: GDP-mannose <=> GDP-4-dehydro-6-deoxy-D-mannose. GDP-mannose <=> GDP-4-dehydro-6-deoxy-D-mannose + H2O (R00888, EC 4.2.1.47). Catalysed by GDPmannose 4,6-dehydratase: GMDS (128138817).
Step 2: GDP-4-dehydro-6-deoxy-D-mannose <=> GDP-L-fucose. GDP-L-fucose + NADP+ <=> GDP-4-dehydro-6-deoxy-D-mannose + NADPH + H+ (R05692, EC 1.1.1.271). Catalysed by GDP-L-fucose synthase: GFUS (128142436).

Bile acid biosynthesis, cholesterol => cholate/chenodeoxycholate (module M00104, partly present)
Step 1: Cholesterol <=> 7alpha-Hydroxycholesterol. Cholesterol + Oxygen + [Reduced NADPH---hemoprotein reductase] <=> 7alpha-Hydroxycholesterol + [Oxidized NADPH---hemoprotein reductase] + H2O (R01463, EC 1.14.14.23). Catalysed by cholesterol 7alpha-monooxygenase: 128142270.
Step 2: 7alpha-Hydroxycholesterol <=> 7alpha-Hydroxycholest-4-en-3-one. 7alpha-Hydroxycholesterol + NAD+ <=> 7alpha-Hydroxycholest-4-en-3-one + NADH + H+ (R04263, EC 1.1.1.181). Catalysed by cholest-5-ene-3beta,7alpha-diol 3beta-dehydrogenase: 128149525.
Step 3: 7alpha-Hydroxycholest-4-en-3-one <=> 4-Cholesten-7alpha,12alpha-diol-3-one. 7alpha-Hydroxycholest-4-en-3-one + [Reduced NADPH---hemoprotein reductase] + Oxygen <=> 4-Cholesten-7alpha,12alpha-diol-3-one + [Oxidized NADPH---hemoprotein reductase] + H2O (R04826, EC 1.14.14.139). Catalysed by sterol 12-alpha-hydroxylase: 128151212.
Step 4: 4-Cholesten-7alpha,12alpha-diol-3-one <=> 7alpha,12alpha-Dihydroxy-5beta-cholestan-3-one. 7alpha,12alpha-Dihydroxy-5beta-cholestan-3-one + NADP+ <=> 4-Cholesten-7alpha,12alpha-diol-3-one + NADPH + H+ (R04823, EC 1.3.1.3). Catalysed by 3-oxo-5-beta-steroid 4-dehydrogenase: AKR1D1 (128143278).
Step 5: 7alpha,12alpha-Dihydroxy-5beta-cholestan-3-one <=> 3alpha,7alpha,12alpha-Trihydroxy-5beta-cholestane. Reaction R04824 or R04825.
Step 6: 3alpha,7alpha,12alpha-Trihydroxy-5beta-cholestane <=> 3alpha,7alpha,12alpha,26-Tetrahydroxy-5beta-cholestane. 3alpha,7alpha,12alpha-Trihydroxy-5beta-cholestane + Oxygen + 2 H+ + 2 Reduced adrenal ferredoxin <=> 3alpha,7alpha,12alpha,26-Tetrahydroxy-5beta-cholestane + H2O + 2 Oxidized adrenal ferredoxin (R04807, EC 1.14.15.15). Catalysed by cholestanetriol 26-monooxygenase: 128144331.
Step 7: 3alpha,7alpha,12alpha,26-Tetrahydroxy-5beta-cholestane <=> 3alpha,7alpha,12alpha-Trihydroxy-5beta-cholestan-26-al (R08759, EC 1.14.15.15). Catalysed by cholestanetriol 26-monooxygenase: 128144331.
Step 8: 3alpha,7alpha,12alpha-Trihydroxy-5beta-cholestan-26-al <=> 3alpha,7alpha,12alpha-Trihydroxy-5beta-cholestanoate. 3alpha,7alpha,12alpha-Trihydroxy-5beta-cholestan-26-al + Oxygen + 2 H+ + 2 Reduced adrenal ferredoxin <=> 3alpha,7alpha,12alpha-Trihydroxy-5beta-cholestanoate + H2O + 2 Oxidized adrenal ferredoxin (R08761, EC 1.14.15.15). Catalysed by cholestanetriol 26-monooxygenase: 128144331.
Step 9: 3alpha,7alpha,12alpha-Trihydroxy-5beta-cholestanoate <=> (25R)-3alpha,7alpha,12alpha-Trihydroxy-5beta-cholestan-26-oyl-CoA. Reaction R08733.
Step 10: (25R)-3alpha,7alpha,12alpha-Trihydroxy-5beta-cholestan-26-oyl-CoA <=> (25S)-3alpha,7alpha,12alpha-Trihydroxy-5beta-cholestan-26-oyl-CoA (R08734, EC 5.1.99.4). Catalysed by alpha-methylacyl-CoA racemase: AMACR (128136957).
Step 11: (25S)-3alpha,7alpha,12alpha-Trihydroxy-5beta-cholestan-26-oyl-CoA <=> (24E)-3alpha,7alpha,12alpha-Trihydroxy-5beta-cholest-24-enoyl-CoA. Reaction R08735 (ACOX2), as in step 1 of module M00862.
Step 12: (24E)-3alpha,7alpha,12alpha-Trihydroxy-5beta-cholest-24-enoyl-CoA <=> (24R,25R)-3alpha,7alpha,12alpha,24-Tetrahydroxy-5beta-cholestanoyl-CoA. Reaction R04813 (HSD17B4), as in step 2 of module M00862.
Step 13: (24R,25R)-3alpha,7alpha,12alpha,24-Tetrahydroxy-5beta-cholestanoyl-CoA <=> 3alpha,7alpha,12alpha-Trihydroxy-5beta-24-oxocholestanoyl-CoA. Reaction R04812 (HSD17B4), as in step 3 of module M00862.
Step 14: 3alpha,7alpha,12alpha-Trihydroxy-5beta-24-oxocholestanoyl-CoA <=> Choloyl-CoA. Reaction R03719 (SCP2), as in step 4 of module M00862.
Step 15: Choloyl-CoA <=> Cholic acid. Choloyl-CoA + H2O <=> Cholic acid + CoA (R07296, EC 3.1.2.27). Catalysed by bile acid-CoA:amino acid N-acyltransferase: 128152633; acyl-CoA thioesterase 8: ACOT8 (128139874).
Step 16: From the product of step 2: 7alpha-Hydroxycholest-4-en-3-one <=> 7alpha-Hydroxy-5beta-cholestan-3-one. 7alpha-Hydroxy-5beta-cholestan-3-one + NADP+ <=> 7alpha-Hydroxycholest-4-en-3-one + NADPH + H+ (R04817, EC 1.3.1.3). Catalysed by 3-oxo-5-beta-steroid 4-dehydrogenase: AKR1D1.
Step 17: 7alpha-Hydroxy-5beta-cholestan-3-one <=> 3alpha,7alpha-Dihydroxy-5beta-cholestane. Reaction R04818 or R04819.
Step 18: 3alpha,7alpha-Dihydroxy-5beta-cholestane <=> 3alpha,7alpha,26-Trihydroxy-5beta-cholestane. 3alpha,7alpha-Dihydroxy-5beta-cholestane + Oxygen + 2 H+ + 2 Reduced adrenal ferredoxin <=> 3alpha,7alpha,26-Trihydroxy-5beta-cholestane + H2O + 2 Oxidized adrenal ferredoxin (R04806, EC 1.14.15.15). Catalysed by cholestanetriol 26-monooxygenase: 128144331.
Step 19: 3alpha,7alpha,26-Trihydroxy-5beta-cholestane <=> 3alpha,7alpha-Dihydroxy-5beta-cholestan-26-al (R08758, EC 1.14.15.15). Catalysed by cholestanetriol 26-monooxygenase: 128144331.
Step 20: 3alpha,7alpha-Dihydroxy-5beta-cholestan-26-al <=> 3alpha,7alpha-Dihydroxy-5beta-cholestanate. 3alpha,7alpha-Dihydroxy-5beta-cholestan-26-al + Oxygen + 2 H+ + 2 Reduced adrenal ferredoxin <=> 3alpha,7alpha-Dihydroxy-5beta-cholestanate + H2O + 2 Oxidized adrenal ferredoxin (R08760, EC 1.14.15.15). Catalysed by cholestanetriol 26-monooxygenase: 128144331.
Step 21: 3alpha,7alpha-Dihydroxy-5beta-cholestanate <=> (25R)-3alpha,7alpha-Dihydroxy-5beta-cholestanoyl-CoA. Reaction R08738.
Step 22: (25R)-3alpha,7alpha-Dihydroxy-5beta-cholestanoyl-CoA <=> (25S)-3alpha,7alpha-Dihydroxy-5beta-cholestanoyl-CoA (R08739, EC 5.1.99.4). Catalysed by alpha-methylacyl-CoA racemase: AMACR.
Step 23: (25S)-3alpha,7alpha-Dihydroxy-5beta-cholestanoyl-CoA <=> (24E)-3alpha,7alpha-Dihydroxy-5beta-cholest-24-enoyl-CoA. Reaction R08740 (ACOX2), as in step 5 of module M00862.
Step 24: (24E)-3alpha,7alpha-Dihydroxy-5beta-cholest-24-enoyl-CoA <=> (24R,25R)-3alpha,7alpha,24-Trihydroxy-5beta-cholestanoyl-CoA. Reaction R04809 (HSD17B4), as in step 6 of module M00862.
Step 25: (24R,25R)-3alpha,7alpha,24-Trihydroxy-5beta-cholestanoyl-CoA <=> 3alpha,7alpha-Dihydroxy-5beta-24-oxocholestanoyl-CoA. Reaction R04810 (HSD17B4), as in step 7 of module M00862.
Step 26: 3alpha,7alpha-Dihydroxy-5beta-24-oxocholestanoyl-CoA <=> Chenodeoxycholoyl-CoA. Reaction R04811 (SCP2), as in step 8 of module M00862.
Step 27: Chenodeoxycholoyl-CoA <=> Chenodeoxycholate. Chenodeoxycholate + CoA <=> Chenodeoxycholoyl-CoA + H2O (R03974, EC 3.1.2.27). Catalysed by bile acid-CoA:amino acid N-acyltransferase: 128152633; acyl-CoA thioesterase 8: ACOT8.

N-glycan precursor biosynthesis (module M00055, partly present)
Step 1: Dolichyl phosphate <=> N-Acetyl-D-glucosaminyldiphosphodolichol. UDP-N-acetyl-alpha-D-glucosamine + Dolichyl phosphate <=> UMP + N-Acetyl-D-glucosaminyldiphosphodolichol (R05969, EC 2.7.8.15). Catalysed by UDP-N-acetylglucosamine--dolichyl-phosphate N-acetylglucosaminephosphotransferase: DPAGT1 (128140303).
Step 2: N-Acetyl-D-glucosaminyldiphosphodolichol <=> N,N'-Chitobiosyldiphosphodolichol. UDP-N-acetyl-D-glucosamine + N-Acetyl-D-glucosaminyldiphosphodolichol <=> UDP + N,N'-Chitobiosyldiphosphodolichol (R05970, EC 2.4.1.141). Catalysed by beta-1,4-N-acetylglucosaminyltransferase: ALG13 (128154042).
Step 3: N,N'-Chitobiosyldiphosphodolichol <=> (GlcNAc)2 (Man)1 (PP-Dol)1. GDP-D-mannose + N,N'-Chitobiosyldiphosphodolichol <=> GDP + G00003 (R05972, EC 2.4.1.142). Catalysed by beta-1,4-mannosyltransferase: ALG1 (128134809).
Step 4: (GlcNAc)2 (Man)1 (PP-Dol)1 <=> (GlcNAc)2 (Man)2 (PP-Dol)1. GDP-D-mannose + G00003 <=> GDP + G00004 (R05973, EC 2.4.1.132). Catalysed by alpha-1,3/alpha-1,6-mannosyltransferase: ALG2 (128142078).
Step 5: (GlcNAc)2 (Man)2 (PP-Dol)1 <=> (GlcNAc)2 (Man)3 (PP-Dol)1. GDP-D-mannose + G00004 <=> GDP + G00005 (R06238, EC 2.4.1.257). Catalysed by alpha-1,3/alpha-1,6-mannosyltransferase: ALG2.
Step 6: (GlcNAc)2 (Man)3 (PP-Dol)1 <=> (GlcNAc)2 (Man)4 (PP-Dol)1. G00005 + GDP-D-mannose <=> G10526 + GDP (R06127, EC 2.4.1.131). Catalysed by alpha-1,2-mannosyltransferase: ALG11 (128141466).
Step 7: (GlcNAc)2 (Man)4 (PP-Dol)1 <=> (GlcNAc)2 (Man)5 (PP-Dol)1. G10526 + GDP-D-mannose <=> G00006 + GDP (R06128, EC 2.4.1.131). Catalysed by alpha-1,2-mannosyltransferase: ALG11.
Step 8: (GlcNAc)2 (Man)5 (PP-Dol)1 <=> (GlcNAc)2 (Man)6 (PP-Dol)1. Dolichyl phosphate D-mannose + G00006 <=> Dolichyl phosphate + G10595 (R06258, EC 2.4.1.258). Catalysed by alpha-1,3-mannosyltransferase: ALG3 (128149323).
Step 9: (GlcNAc)2 (Man)6 (PP-Dol)1 <=> (GlcNAc)2 (Man)7 (PP-Dol)1. Dolichyl phosphate D-mannose + G10595 <=> Dolichyl phosphate + G10596 (R06259, EC 2.4.1.259). Catalysed by alpha-1,2-mannosyltransferase: ALG9 (128141610).
Step 10: (GlcNAc)2 (Man)7 (PP-Dol)1 <=> (GlcNAc)2 (Man)8 (PP-Dol)1. Dolichyl phosphate D-mannose + G10596 <=> Dolichyl phosphate + G10597 (R06260, EC 2.4.1.260). Catalysed by alpha-1,6-mannosyltransferase: ALG12 (128143032).
Step 11: (GlcNAc)2 (Man)8 (PP-Dol)1 <=> (GlcNAc)2 (Man)9 (PP-Dol)1. Dolichyl phosphate D-mannose + G10597 <=> Dolichyl phosphate + G00007 (R06261, EC 2.4.1.261). Catalysed by alpha-1,2-mannosyltransferase: ALG9.
Step 12: From the substrate of step 1: Dolichyl phosphate <=> Dolichyl beta-D-glucosyl phosphate. UDP-glucose + Dolichyl phosphate <=> UDP + Dolichyl beta-D-glucosyl phosphate (R01005, EC 2.4.1.117). Catalysed by dolichyl-phosphate beta-glucosyltransferase: ALG5 (128153400).
Step 13: Dolichyl beta-D-glucosyl phosphate + (GlcNAc)2 (Man)9 (PP-Dol)1 <=> (Glc)1 (GlcNAc)2 (Man)9 (PP-Dol)1. Dolichyl D-glucosyl phosphate + G00007 <=> Dolichyl phosphate + G10598 (R06262, EC 2.4.1.267). Catalysed by alpha-1,3-glucosyltransferase: ALG6 (128147835).
Step 14: (Glc)1 (GlcNAc)2 (Man)9 (PP-Dol)1 <=> (Glc)2 (GlcNAc)2 (Man)9 (PP-Dol)1. Dolichyl D-glucosyl phosphate + G10598 <=> Dolichyl phosphate + G10599 (R06263, EC 2.4.1.265). Catalysed by alpha-1,3-glucosyltransferase: ALG8 (128153227).
Step 15: (Glc)2 (GlcNAc)2 (Man)9 (PP-Dol)1 <=> (Glc)3 (GlcNAc)2 (Man)9 (PP-Dol)1. Dolichyl D-glucosyl phosphate + G10599 <=> Dolichyl phosphate + G00008 (R06264, EC 2.4.1.256). Catalysed by alpha-1,2-glucosyltransferase: ALG10 (128142837).

O-glycan biosynthesis, mannose type (core M3) (module M00872, partly present)
Step 1: Dolichyl phosphate D-mannose + [Protein]-L-serine <=> (Man)1 (Ser/Thr)1. Dolichyl phosphate D-mannose + [Protein]-L-serine <=> Dolichyl phosphate + G13027 (R07620, EC 2.4.1.109). Catalysed by dolichyl-phosphate-mannose-protein mannosyltransferase: POMT2 (128139835), POMT1 (128154333).
Step 2: (Man)1 (Ser/Thr)1 <=> (GlcNAc)1 (Man)1 (Ser/Thr)1. UDP-N-acetyl-D-glucosamine + G13027 <=> UDP + G13087 (R11407, EC 2.4.1.312). Catalysed by protein O-mannose beta-1,4-N-acetylglucosaminyltransferase: POMGNT2 (128146075).
Step 3: (GlcNAc)1 (Man)1 (Ser/Thr)1 <=> O-mannose core M3. G13087 + UDP-N-acetyl-D-galactosamine <=> O-mannose core M3 + UDP (R12292, EC 2.4.1.313). Catalysed by beta-1,3-N-acetylgalactosaminyltransferase 2: B3GALNT2 (128150506).
Step 4: O-mannose core M3 <=> Phospho-core M3. O-mannose core M3 + ATP <=> Phospho-core M3 + ADP (R12293, EC 2.7.1.183). Catalysed by glycoprotein-mannosyl O6-kinase: POMK (128135467).
Step 5: New starting compound: CTP + D-Ribitol 5-phosphate <=> CDP-ribitol. CTP + D-Ribitol 5-phosphate <=> Diphosphate + CDP-ribitol (R02921, EC 2.7.7.40). Catalysed by D-ribitol-5-phosphate cytidylyltransferase: CRPPA (128147815).
Step 6: CDP-ribitol + Phospho-core M3 <=> (GalNAc)1 (GlcNAc)1 (Man)1 (Rib-ol)1 (P)2 (Ser/Thr)1. Phospho-core M3 + CDP-ribitol <=> G13093 + CMP (R12294, EC 2.7.8.-). Catalysed by fukutin: FKTN (128136906).
Step 7: (GalNAc)1 (GlcNAc)1 (Man)1 (Rib-ol)1 (P)2 (Ser/Thr)1 <=> (GalNAc)1 (GlcNAc)1 (Man)1 (Rib-ol)2 (P)3 (Ser/Thr)1. G13093 + CDP-ribitol <=> G13094 + CMP (R12295, EC 2.7.8.-). Catalysed by fukutin-related protein: FKRP (128138178).
Step 8: (GalNAc)1 (GlcNAc)1 (Man)1 (Rib-ol)2 (P)3 (Ser/Thr)1 <=> (GalNAc)1 (GlcNAc)1 (Man)1 (Rib-ol)2 (Xyl)1 (P)3 (Ser/Thr)1. UDP-D-xylose + G13094 <=> UDP + G13095 (R12244, EC 2.4.2.61). Catalysed by alpha-dystroglycan beta1,4-xylosyltransferase: RXYLT1 (128135571).
Step 9: (GalNAc)1 (GlcNAc)1 (Man)1 (Rib-ol)2 (Xyl)1 (P)3 (Ser/Thr)1 <=> (GalNAc)1 (GlcA)1 (GlcNAc)1 (Man)1 (Rib-ol)2 (Xyl)1 (P)3 (Ser/Thr)1. Reaction R12296.
Step 10: (GalNAc)1 (GlcA)1 (GlcNAc)1 (Man)1 (Rib-ol)2 (Xyl)1 (P)3 (Ser/Thr)1 <=> (GalNAc)1 (GlcA)1 (GlcNAc)1 (Man)1 (Rib-ol)2 (Xyl)2 (P)3 (Ser/Thr)1. G13096 + UDP-D-xylose <=> G13097 + UDP (R12297, EC 2.4.2.-). Catalysed by glycosyltransferase-like protein LARGE: LARGE2 (128139532), LARGE1 (128142833).
Step 11: (GalNAc)1 (GlcA)1 (GlcNAc)1 (Man)1 (Rib-ol)2 (Xyl)2 (P)3 (Ser/Thr)1 <=> (GalNAc)1 (GlcA)2 (GlcNAc)1 (Man)1 (Rib-ol)2 (Xyl)2 (P)3 (Ser/Thr)1. G13097 + UDP-D-glucuronate <=> G13098 + UDP (R12298, EC 2.4.1.-). Catalysed by glycosyltransferase-like protein LARGE: LARGE2, LARGE1.

Photorespiration (module M00532, partly present)
Step 1: D-Ribulose 1,5-bisphosphate <=> 2-Phosphoglycolate + 3-Phospho-D-glycerate. Reaction R03140.
Step 2: 2-Phosphoglycolate <=> Glycolate. 2-Phosphoglycolate + H2O <=> Glycolate + Orthophosphate (R01334, EC 3.1.3.18). Catalysed by phosphoglycolate phosphatase: PGP (128134544).
Step 3: Glycolate + Oxygen <=> Glyoxylate + Hydrogen peroxide (R00475, EC 1.1.3.15). Catalysed by (S)-2-hydroxy-acid oxidase: HAO1 (128140404), HAO2 (128145230).
Step 4: Hydrogen peroxide => Oxygen. 2 Hydrogen peroxide <=> Oxygen + 2 H2O (R00009, EC 1.11.1.6). Catalysed by catalase: CAT (128152954).
Step 5: From the product of step 3: Glyoxylate + L-Glutamate <=> 2-Oxoglutarate + Glycine. Glycine + 2-Oxoglutarate <=> Glyoxylate + L-Glutamate (R00372, EC 2.6.1.44). Catalysed by alanine-glyoxylate transaminase / (R)-3-amino-2-methylpropionate-pyruvate transaminase: AGXT2 (128136495); alanine-glyoxylate transaminase / serine-glyoxylate transaminase / serine-pyruvate transaminase: AGXT (128149090).
  Alternative to step 5: Glyoxylate <=> Glycine. L-Alanine + Glyoxylate <=> Pyruvate + Glycine (R00369, EC 2.6.1.44). Catalysed by alanine-glyoxylate transaminase / (R)-3-amino-2-methylpropionate-pyruvate transaminase: AGXT2; alanine-glyoxylate transaminase / serine-glyoxylate transaminase / serine-pyruvate transaminase: AGXT.
Step 6: Glycine <=> L-Serine. Reaction R00945 (SHMT1, SHMT2), as in step 1 of module M00141.
Step 7: L-Serine + Glyoxylate <=> Hydroxypyruvate + Glycine (R00588, EC 2.6.1.45). Catalysed by alanine-glyoxylate transaminase / serine-glyoxylate transaminase / serine-pyruvate transaminase: AGXT.
Step 8: Hydroxypyruvate <=> D-Glycerate. D-Glycerate + NAD+ <=> Hydroxypyruvate + NADH + H+ (R01388, EC 1.1.1.81). Catalysed by glyoxylate/hydroxypyruvate reductase: GRHPR (128137514). Alternatively: D-Glycerate + NADP+ <=> Hydroxypyruvate + NADPH + H+ (R01392, EC 1.1.1.79, 1.1.1.81). Catalysed by glyoxylate/hydroxypyruvate reductase: GRHPR.
Step 9: D-Glycerate <=> 3-Phospho-D-glycerate. Reaction R01514.
Step 10: From the product of step 7: Glycine <=> Ammonia. Reaction R01221 (GLDC, DLD, AMT, GCSH), as in step 4 of module M00621.

Tetrahydrofolate biosynthesis, GTP => THF (module M00126, partly present)
Step 1: GTP <=> Formamidopyrimidine nucleoside triphosphate. Reaction R00428 (GCH1), as in step 1 of module M00842.
Step 2: Formamidopyrimidine nucleoside triphosphate <=> 2,5-Diaminopyrimidine nucleoside triphosphate. Reaction R05046 (GCH1), as in step 2 of module M00842.
Step 3: 2,5-Diaminopyrimidine nucleoside triphosphate <=> 2,5-Diamino-6-(5'-triphosphoryl-3',4'-trihydroxy-2'-oxopentyl)-amino-4-oxopyrimidine. Reaction R05048 (GCH1), as in step 3 of module M00842.
Step 4: 2,5-Diamino-6-(5'-triphosphoryl-3',4'-trihydroxy-2'-oxopentyl)-amino-4-oxopyrimidine <=> 7,8-Dihydroneopterin 3'-triphosphate. Reaction R04639 (GCH1), as in step 4 of module M00842.
Step 5: 7,8-Dihydroneopterin 3'-triphosphate <=> Dihydroneopterin phosphate. Reaction R04638.
Step 6: Dihydroneopterin phosphate <=> 7,8-Dihydroneopterin. Reaction R04621.
  Alternative to steps 5-6: 7,8-Dihydroneopterin 3'-triphosphate <=> 7,8-Dihydroneopterin. 7,8-Dihydroneopterin 3'-triphosphate + 3 H2O <=> 7,8-Dihydroneopterin + 3 Orthophosphate (R04620, EC 3.1.3.1). Catalysed by alkaline phosphatase: ALPL (128144518), 128148796, 128148797.
Step 7: 7,8-Dihydroneopterin <=> 6-(Hydroxymethyl)-7,8-dihydropterin. Reaction R03504.
Step 8: 6-(Hydroxymethyl)-7,8-dihydropterin <=> 6-Hydroxymethyl-7,8-dihydropterin diphosphate. Reaction R03503.
Step 9: From the product of step 7: 6-(Hydroxymethyl)-7,8-dihydropterin <=> Dihydropteroate. Reaction R03066.
Step 10: From the product of step 8: 6-Hydroxymethyl-7,8-dihydropterin diphosphate <=> Dihydropteroate. Reaction R03067.
Step 11: Dihydropteroate <=> Dihydrofolate. ATP + Dihydropteroate + L-Glutamate <=> ADP + Orthophosphate + Dihydrofolate (R02237, EC 6.3.2.17). Catalysed by folylpolyglutamate synthase: FPGS (128154361).
Step 12: Dihydrofolate <=> Tetrahydrofolate. Tetrahydrofolate + NAD+ <=> Dihydrofolate + NADH + H+ (R00936, EC 1.5.1.3). Catalysed by dihydrofolate reductase: DHFR (128137443). Alternatively: Tetrahydrofolate + NADP+ <=> Dihydrofolate + NADPH + H+ (R00939, EC 1.5.1.3). Catalysed by dihydrofolate reductase: DHFR.

De novo purine biosynthesis, PRPP + glutamine => IMP (module M00048, partly present)
Step 1: 5-Phospho-alpha-D-ribose 1-diphosphate + L-Glutamine <=> 5-Phosphoribosylamine. 5-Phosphoribosylamine + Diphosphate + L-Glutamate <=> L-Glutamine + 5-Phospho-alpha-D-ribose 1-diphosphate + H2O (R01072, EC 2.4.2.14). Catalysed by amidophosphoribosyltransferase: PPAT (128139076).
Step 2: 5-Phosphoribosylamine <=> 5'-Phosphoribosylglycinamide. ATP + 5-Phosphoribosylamine + Glycine <=> ADP + Orthophosphate + 5'-Phosphoribosylglycinamide (R04144, EC 6.3.4.13). Catalysed by phosphoribosylamine--glycine ligase / phosphoribosylglycinamide formyltransferase / phosphoribosylformylglycinamidine cyclo-ligase: GART (128144713), 128144715.
Step 3: 5'-Phosphoribosylglycinamide <=> 5'-Phosphoribosyl-N-formylglycinamide. 10-Formyltetrahydrofolate + 5'-Phosphoribosylglycinamide <=> Tetrahydrofolate + 5'-Phosphoribosyl-N-formylglycinamide (R04325, EC 2.1.2.2). Catalysed by phosphoribosylamine--glycine ligase / phosphoribosylglycinamide formyltransferase / phosphoribosylformylglycinamidine cyclo-ligase: GART, 128144715.
Step 4: 5'-Phosphoribosyl-N-formylglycinamide <=> 2-(Formamido)-N1-(5'-phosphoribosyl)acetamidine. ATP + 5'-Phosphoribosyl-N-formylglycinamide + L-Glutamine + H2O <=> ADP + Orthophosphate + 2-(Formamido)-N1-(5'-phosphoribosyl)acetamidine + L-Glutamate (R04463, EC 6.3.5.3). Catalysed by phosphoribosylformylglycinamidine synthase: PFAS (128150410).
Step 5: 2-(Formamido)-N1-(5'-phosphoribosyl)acetamidine <=> Aminoimidazole ribotide. ATP + 2-(Formamido)-N1-(5'-phosphoribosyl)acetamidine <=> ADP + Orthophosphate + Aminoimidazole ribotide (R04208, EC 6.3.3.1). Catalysed by phosphoribosylamine--glycine ligase / phosphoribosylglycinamide formyltransferase / phosphoribosylformylglycinamidine cyclo-ligase: GART, 128144715.
Step 6: Aminoimidazole ribotide <=> 5-Carboxyamino-1-(5-phospho-D-ribosyl)imidazole. Reaction R07404.
Step 7: 5-Carboxyamino-1-(5-phospho-D-ribosyl)imidazole <=> 1-(5-Phospho-D-ribosyl)-5-amino-4-imidazolecarboxylate. Reaction R07405.
Step 8: 1-(5-Phospho-D-ribosyl)-5-amino-4-imidazolecarboxylate <=> 1-(5'-Phosphoribosyl)-5-amino-4-(N-succinocarboxamide)-imidazole. Reaction R04591.
Step 9: 1-(5'-Phosphoribosyl)-5-amino-4-(N-succinocarboxamide)-imidazole <=> 1-(5'-Phosphoribosyl)-5-amino-4-imidazolecarboxamide. 1-(5'-Phosphoribosyl)-5-amino-4-(N-succinocarboxamide)-imidazole <=> Fumarate + 1-(5'-Phosphoribosyl)-5-amino-4-imidazolecarboxamide (R04559, EC 4.3.2.2). Catalysed by adenylosuccinate lyase: ADSL.
Step 10: 1-(5'-Phosphoribosyl)-5-amino-4-imidazolecarboxamide <=> 1-(5'-Phosphoribosyl)-5-formamido-4-imidazolecarboxamide. 10-Formyltetrahydrofolate + 1-(5'-Phosphoribosyl)-5-amino-4-imidazolecarboxamide <=> Tetrahydrofolate + 1-(5'-Phosphoribosyl)-5-formamido-4-imidazolecarboxamide (R04560, EC 2.1.2.3). Catalysed by phosphoribosylaminoimidazolecarboxamide formyltransferase / IMP cyclohydrolase: ATIC (128143875).
Step 11: 1-(5'-Phosphoribosyl)-5-formamido-4-imidazolecarboxamide <=> IMP. IMP + H2O <=> 1-(5'-Phosphoribosyl)-5-formamido-4-imidazolecarboxamide (R01127, EC 3.5.4.10). Catalysed by phosphoribosylaminoimidazolecarboxamide formyltransferase / IMP cyclohydrolase: ATIC.

GPI-anchor biosynthesis, core oligosaccharide (module M00065, partly present)
Step 1: 1-Phosphatidyl-D-myo-inositol <=> (GlcNAc)1 (Ino-P)1. UDP-N-acetyl-D-glucosamine + 1-Phosphatidyl-D-myo-inositol <=> UDP + G00143 (R05916, EC 2.4.1.198). Catalysed by phosphatidylinositol N-acetylglucosaminyltransferase subunit A: PIGA (128135251); phosphatidylinositol N-acetylglucosaminyltransferase subunit H: PIGH (128139670); phosphatidylinositol N-acetylglucosaminyltransferase subunit C: PIGC (128147759); phosphatidylinositol N-acetylglucosaminyltransferase subunit Q: PIGQ (128134649); phosphatidylinositol N-acetylglucosaminyltransferase subunit P: PIGP (128145121); dolichol phosphate-mannose biosynthesis regulatory protein: DPM2 (128154508); phosphatidylinositol N-acetylglucosaminyltransferase subunit Y: PIGY (128136668).
Step 2: (GlcNAc)1 (Ino-P)1 <=> (GlcN)1 (Ino-P)1. G00143 + H2O <=> G00144 + Acetate (R05917, EC 3.5.1.89). Catalysed by N-acetylglucosaminylphosphatidylinositol deacetylase: PIGL (128148827).
Step 3: (GlcN)1 (Ino-P)1 <=> (GlcN)1 (Ino(acyl)-P)1. Reaction R05918.
Step 4: (GlcN)1 (Ino(acyl)-P)1 <=> (GlcN)1 (Ino(acyl)-P)1 (Man)1. Dolichyl phosphate D-mannose + G00145 <=> Dolichyl phosphate + G00146 (R05919, EC 2.4.1.-). Catalysed by GPI mannosyltransferase 1 subunit M: PIGM (128150305); GPI mannosyltransferase 1 subunit X: PIGX (128149109).
Step 5: (GlcN)1 (Ino(acyl)-P)1 (Man)1 <=> (GlcN)1 (Ino(acyl)-P)1 (Man)2. G00146 + Dolichyl phosphate D-mannose <=> G13128 + Dolichyl phosphate (R12350, EC 2.4.1.-). Catalysed by GPI mannosyltransferase 2: PIGV (128152873).
Step 6: (GlcN)1 (Ino(acyl)-P)1 (Man)2 <=> (GlcN)1 (Ino(acyl)-P)1 (Man)2 (EtN)1 (P)1. G13128 + Phosphatidylethanolamine <=> G00148 + 1,2-Diacyl-sn-glycerol (R12351, EC 2.7.-.-). Catalysed by GPI ethanolamine phosphate transferase 1: PIGN (128138986).
Step 7: (GlcN)1 (Ino(acyl)-P)1 (Man)2 (EtN)1 (P)1 <=> (GlcN)1 (Ino(acyl)-P)1 (Man)3 (EtN)1 (P)1. Dolichyl phosphate D-mannose + G00148 <=> Dolichyl phosphate + G00149 (R05922, EC 2.4.1.-). Catalysed by GPI mannosyltransferase 3: PIGB (128150684).
Step 8: (GlcN)1 (Ino(acyl)-P)1 (Man)3 (EtN)1 (P)1 <=> (GlcN)1 (Ino(acyl)-P)1 (Man)3 (EtN)2 (P)2. Phosphatidylethanolamine + G00149 <=> 1,2-Diacyl-sn-glycerol + G13044 (R08107, EC 2.7.-.-). Catalysed by GPI ethanolamine phosphate transferase 2/3 subunit F: PIGF (128150465); GPI ethanolamine phosphate transferase 3 subunit O: PIGO (128137073).
Step 9: (GlcN)1 (Ino(acyl)-P)1 (Man)3 (EtN)2 (P)2 <=> (GlcN)1 (Ino(acyl)-P)1 (Man)3 (EtN)3 (P)3. Phosphatidylethanolamine + G13044 <=> 1,2-Diacyl-sn-glycerol + G13152 (R12702, EC 2.7.-.-). Catalysed by GPI ethanolamine phosphate transferase 2/3 subunit F: PIGF; ethanolamine phosphate transferase 2 subunit G: PIGG (128136485).

C19-Steroid hormone biosynthesis (androgen backdoor pathway), pregnenolone => androsterone => dihydrotestosterone (module M00977, partly present)
Step 1: Pregnenolone <=> 17alpha-Hydroxypregnenolone. Reaction R03783 (128147507), as in step 1 of module M00110.
Step 2: 17alpha-Hydroxypregnenolone <=> 17alpha-Hydroxyprogesterone. 17alpha-Hydroxypregnenolone + NAD+ <=> 17alpha-Hydroxyprogesterone + NADH + H+ (R03327, EC 1.1.1.145, 5.3.3.1). Catalysed by 3beta-hydroxy-Delta5-steroid dehydrogenase / steroid Delta-isomerase: HSD3B1.
Step 3: 17alpha-Hydroxyprogesterone <=> 5alpha-Pregnan-17alpha-ol-3,20-dione. 5alpha-Pregnan-17alpha-ol-3,20-dione + NADP+ <=> 17alpha-Hydroxyprogesterone + NADPH + H+ (R13215, EC 1.3.1.22). Catalysed by 3-oxo-5-alpha-steroid 4-dehydrogenase 1: SRD5A1.
Step 4: 5alpha-Pregnan-17alpha-ol-3,20-dione <=> 5alpha-Pregnane-3alpha,17alpha-diol-20-one. Reaction R13216 or R13217.
Step 5: 5alpha-Pregnane-3alpha,17alpha-diol-20-one <=> Androsterone. 5alpha-Pregnane-3alpha,17alpha-diol-20-one + [Reduced NADPH---hemoprotein reductase] + Oxygen <=> Androsterone + Acetate + [Oxidized NADPH---hemoprotein reductase] + H2O (R13218, EC 1.14.14.32). Catalysed by steroid 17alpha-monooxygenase / 17alpha-hydroxyprogesterone deacetylase: 128147507.
Step 6: Androsterone <=> Androstan-3alpha,17beta-diol. Androstan-3alpha,17beta-diol + NAD+ <=> Androsterone + NADH + H+ (R13039, EC 1.1.1.-). Catalysed by hydroxysteroid 17beta dehydrogenase 11: HSD17B11 (128134775), 128134794. Alternatively: Androsterone + NADPH + H+ <=> Androstan-3alpha,17beta-diol + NADP+ (R13219, EC 1.1.1.64). Catalysed by testosterone 17beta-dehydrogenase (NADP+): HSD17B3.
Step 7: Androstan-3alpha,17beta-diol <=> Dihydrotestosterone. Androstan-3alpha,17beta-diol + NAD+ <=> Dihydrotestosterone + NADH + H+ (R04330, EC 1.1.1.-). Catalysed by 11-cis-retinol dehydrogenase / 3alpha-hydroxysteroid dehydrogenase: RDH5 (128152118).

De novo pyrimidine biosynthesis, glutamine (+ PRPP) => UMP (module M00051, partly present)
Step 1: L-Glutamine <=> Carbamoyl phosphate. 2 ATP + L-Glutamine + HCO3- + H2O <=> 2 ADP + Orthophosphate + L-Glutamate + Carbamoyl phosphate (R00575, EC 6.3.5.5). Catalysed by carbamoyl-phosphate synthase / aspartate carbamoyltransferase / dihydroorotase: CAD (128151853).
Step 2: Carbamoyl phosphate <=> N-Carbamoyl-L-aspartate. Carbamoyl phosphate + L-Aspartate <=> Orthophosphate + N-Carbamoyl-L-aspartate (R01397, EC 2.1.3.2). Catalysed by carbamoyl-phosphate synthase / aspartate carbamoyltransferase / dihydroorotase: CAD.
Step 3: N-Carbamoyl-L-aspartate <=> (S)-Dihydroorotate. (S)-Dihydroorotate + H2O <=> N-Carbamoyl-L-aspartate (R01993, EC 3.5.2.3). Catalysed by carbamoyl-phosphate synthase / aspartate carbamoyltransferase / dihydroorotase: CAD.
Step 4: (S)-Dihydroorotate <=> Orotate. (S)-Dihydroorotate + Quinone <=> Orotate + Hydroquinone (R01868, EC 1.3.5.2). Catalysed by dihydroorotate dehydrogenase: DHODH (128146228).
Step 5: Orotate + 5-Phospho-alpha-D-ribose 1-diphosphate <=> Orotidine 5'-phosphate. Orotidine 5'-phosphate + Diphosphate <=> Orotate + 5-Phospho-alpha-D-ribose 1-diphosphate (R01870, EC 2.4.2.10). Catalysed by uridine monophosphate synthetase: UMPS (128143941).
Step 6: Orotidine 5'-phosphate <=> UMP. Orotidine 5'-phosphate <=> UMP + CO2 (R00965, EC 4.1.1.23). Catalysed by uridine monophosphate synthetase: UMPS.

Malonate semialdehyde pathway, propanoyl-CoA => acetyl-CoA (module M00013, partly present)
Step 1: Propanoyl-CoA <=> Propenoyl-CoA. Electron-transferring flavoprotein + Propanoyl-CoA <=> Reduced electron-transferring flavoprotein + Propenoyl-CoA (R04432, EC 1.3.8.1). Catalysed by butyryl-CoA dehydrogenase: ACADS. Alternatively: Propanoyl-CoA + Oxygen <=> Propenoyl-CoA + Hydrogen peroxide (R12356, EC 1.3.3.6). Catalysed by acyl-CoA oxidase: ACOX3, ACOX1.
Step 2: Propenoyl-CoA <=> 3-Hydroxypropionyl-CoA. 3-Hydroxypropionyl-CoA <=> Propenoyl-CoA + H2O (R03045, EC 4.2.1.17). Catalysed by enoyl-CoA hydratase: ECHS1; enoyl-CoA hydratase / 3-hydroxyacyl-CoA dehydrogenase / 3,2-trans-enoyl-CoA isomerase: EHHADH; enoyl-CoA hydratase / long-chain 3-hydroxyacyl-CoA dehydrogenase: HADHA.
Step 3: 3-Hydroxypropionyl-CoA <=> 3-Hydroxypropanoate. 3-Hydroxypropanoate + CoA <=> 3-Hydroxypropionyl-CoA + H2O (R03158, EC 3.1.2.4). Catalysed by 3-hydroxyisobutyryl-CoA hydrolase: HIBCH (128143869).
Step 4: 3-Hydroxypropanoate <=> 3-Oxopropanoate. Reaction R01608.
Step 5: 3-Oxopropanoate <=> Acetyl-CoA. 3-Oxopropanoate + CoA + NAD+ <=> Acetyl-CoA + CO2 + NADH + H+ (R00705, EC 1.2.1.18, 1.2.1.27). Catalysed by malonate-semialdehyde dehydrogenase (acetylating) / methylmalonate-semialdehyde dehydrogenase: ALDH6A1 (128139785). Alternatively: 3-Oxopropanoate + CoA + NADP+ <=> Acetyl-CoA + CO2 + NADPH + H+ (R00706, EC 1.2.1.18). Catalysed by malonate-semialdehyde dehydrogenase (acetylating) / methylmalonate-semialdehyde dehydrogenase: ALDH6A1.

Heme biosynthesis, bacteria, glutamyl-tRNA => coproporphyrin III => heme (module M00926, partly present)
Step 1: L-Glutamyl-tRNA(Glu) <=> (S)-4-Amino-5-oxopentanoate. Reaction R04109.
Step 2: (S)-4-Amino-5-oxopentanoate <=> 5-Aminolevulinate. Reaction R02272.
Step 3: 5-Aminolevulinate <=> Porphobilinogen. Reaction R00036 (ALAD), as in step 2 of module M00868.
Step 4: Porphobilinogen <=> Hydroxymethylbilane. Reaction R00084 (HMBS), as in step 3 of module M00868.
Step 5: Hydroxymethylbilane <=> Uroporphyrinogen III. Reaction R03165 (UROS), as in step 4 of module M00868.
Step 6: Uroporphyrinogen III <=> Coproporphyrinogen III. Reaction R03197 (UROD), as in step 5 of module M00868.
Step 7: Coproporphyrinogen III <=> Coproporphyrin III. Coproporphyrinogen III + 3 Oxygen <=> Coproporphyrin III + 3 Hydrogen peroxide (R04178, EC 1.3.3.15). Catalysed by protoporphyrinogen/coproporphyrinogen III oxidase: PPOX.
Step 8: Coproporphyrin III <=> Fe-coproporphyrin III. Fe-coproporphyrin III + 2 H+ <=> Coproporphyrin III + Fe2+ (R11329, EC 4.99.1.9). Catalysed by protoporphyrin/coproporphyrin ferrochelatase: FECH.
Step 9: Fe-coproporphyrin III <=> Heme. Reaction R11522.
